One subsystem of AGORA2 Streptococcus agalactiae GB00986, a genome-scale metabolic model of Streptococcus agalactiae GB00986, version 2.01: 8 reactions and 9 genes.

1. 2-dehydro-3-deoxy-6-phosphogalactonate aldolase, EC 4.1.2.21
   2-Dehydro-3-deoxy-D-galactonate 6-phosphate <-> Glyceraldehyde 3-phosphate + Pyruvate  (cytosol)
   Genes: SAG0376_RS118340 or folB

2. Tagatose-bisphosphate aldolase, EC 4.1.2.40
   D-Tagatose 1,6-biphosphate <-> Dihydroxyacetone phosphate + Glyceraldehyde 3-phosphate  (cytosol)
   Genes: SAG0376_RS116095

3. galactose-6-phosphate isomerase, EC 5.3.1.26
   6-Phospho-D-galactose <-> D-Tagatose 6-phosphate  (cytosol)
   Genes: SAG0376_RS116080 or SAG0376_RS116085

4. Galactokinase, EC 2.7.1.6
   ATP + D-Galactose -> ADP + D-galactopyranose 1-phosphate + H+  (cytosol)

5. Galactose-1-Phosphate Uridylyltransferase, EC 2.7.7.10, 2.7.7.64
   D-galactopyranose 1-phosphate + H+ + UTP <-> Diphosphate + UDP-D-galactose(2-)  (cytosol)
   Genes: SAG0376_RS116615

6. UDPglucose 4-Epimerase, EC 5.1.3.2
   UDPglucose <-> UDP-D-galactose(2-)  (cytosol)
   Genes: SAG0376_RS116120

7. UDPglucose-Hexose-1-Phosphate Uridylyltransferase, EC 2.7.7.12
   D-galactopyranose 1-phosphate + UDPglucose <-> D-Glucose 1-phosphate + UDP-D-galactose(2-)  (cytosol)

8. UTP-Glucose-1-Phosphate Uridylyltransferase, EC 2.7.7.9
   D-Glucose 1-phosphate + H+ + UTP <-> Diphosphate + UDPglucose  (cytosol)
   Genes: galU or SAG0376_RS119070

Subsystem: Galactose metabolism